One subsystem of Pichia pastoris genome-scale metabolic model (pkocabas80/iPichia2), a genome-scale metabolic model of Komagataella pastoris: 61 reactions and 48 genes.

reaction | equation | compartment | EC | gene rule | PMID
adenosine transport in via proton symport | h+ [extracellular space] + adenosine [extracellular space] -> h+ [cytosol] + adenosine [cytosol] | several | - | PAS_chr2-1_0257 | -
L-alanine reversible transport via proton symport | h+ [extracellular space] + l-alanine [extracellular space] <-> h+ [cytosol] + l-alanine [cytosol] | several | - | PAS_chr4_0287 or PAS_chr1-4_0479 or PAS_chr1-1_0030 | -
allantoate irreversible uniport | allantoate [extracellular space] -> allantoate [cytosol] | several | - | PAS_chr1-1_0287 | -
S-adenosyl-L-methionine transport in via proton symport | h+ [extracellular space] + s-adenosyl-l-methionine [extracellular space] <-> h+ [cytosol] + s-adenosyl-l-methionine [cytosol] | several | - | PAS_chr1-1_0203 | -
L-arganine reversible transport via proton symport | h+ [extracellular space] + l-arginine [extracellular space] <-> h+ [cytosol] + l-arginine [cytosol] | several | - | PAS_chr1-4_0601 or PAS_chr1-1_0030 | -
L-asparagine reversible transport via proton symport | l-asparagine [extracellular space] + h+ [extracellular space] <-> h+ [cytosol] + l-asparagine [cytosol] | several | - | PAS_chr4_0287 or PAS_chr1-4_0479 or PAS_chr1-1_0203 or PAS_chr1-1_0030 | -
L-aspartate reversible transport via proton symport | l-aspartate [extracellular space] + h+ [extracellular space] <-> h+ [cytosol] + l-aspartate [cytosol] | several | - | PAS_chr4_0287 or PAS_chr1-1_0030 | -
Biotin uptake | h+ [extracellular space] + biotin [extracellular space] -> h+ [cytosol] + biotin [cytosol] | several | - | PAS_c034_0024 | -
choline transport via proton symport | h+ [extracellular space] + choline [extracellular space] -> h+ [cytosol] + choline [cytosol] | several | - | PAS_chr3_0511 | -
L-carnitine reversible transport | carnitine [extracellular space] <-> carnitine [cytosol] | several | - | PAS_chr2-1_0049 | -
cytosine transport in via proton symport | h+ [extracellular space] + cytosine [extracellular space] -> h+ [cytosol] + cytosine [cytosol] | several | - | PAS_chr4_0514 | -
L-cysteine reversible transport via proton symport | h+ [extracellular space] + l-cysteine [extracellular space] <-> h+ [cytosol] + l-cysteine [cytosol] | several | - | PAS_chr1-4_0479 or PAS_chr1-1_0203 or PAS_chr1-1_0030 | -
cytidine transport in via proton symport | h+ [extracellular space] + cytidine [extracellular space] -> h+ [cytosol] + cytidine [cytosol] | several | - | PAS_chr2-1_0257 | -
D-galactose transport in via proton symport | h+ [extracellular space] + d-galactose [extracellular space] -> h+ [cytosol] + d-galactose [cytosol] | several | - | PAS_chr1-4_0570 | -
glucose transport (uniport) | d-glucose [extracellular space] -> d-glucose [cytosol] | several | - | PAS_chr1-4_0570 | -
L-glutamine reversible transport via proton symport | h+ [extracellular space] + l-glutamine [extracellular space] <-> h+ [cytosol] + l-glutamine [cytosol] | several | - | PAS_chr4_0287 or PAS_chr1-4_0479 or PAS_chr1-1_0203 or PAS_chr1-1_0030 | -
L-glutamate transport via proton symport, reversible | h+ [extracellular space] + l-glutamate [extracellular space] <-> h+ [cytosol] + l-glutamate [cytosol] | several | - | PAS_chr4_0287 or PAS_chr1-4_0479 or PAS_chr1-1_0030 | -
glycine reversible transport via proton symport | h+ [extracellular space] + glycine [extracellular space] <-> h+ [cytosol] + glycine [cytosol] | several | - | PAS_chr4_0287 or PAS_chr1-4_0479 or PAS_chr1-1_0030 | -
glutathione transport | reduced glutathione [extracellular space] -> reduced glutathione [cytosol] | several | - | PAS_chr4_0005 | -
L-histidine reversible transport via proton symport | h+ [extracellular space] + l-histidine [extracellular space] <-> h+ [cytosol] + l-histidine [cytosol] | several | - | PAS_chr1-4_0479 or PAS_chr1-1_0203 or PAS_chr1-1_0030 | -
L-isoleucine reversible transport via proton symport | h+ [extracellular space] + l-isoleucine [extracellular space] <-> h+ [cytosol] + l-isoleucine [cytosol] | several | - | PAS_chr1-4_0479 or PAS_chr1-1_0030 | -
inositol transport in via proton symport | h+ [extracellular space] + myo-inositol [extracellular space] -> h+ [cytosol] + myo-inositol [cytosol] | several | - | PAS_chr2-1_0489 | -
L-leucine reversible transport via proton symport | h+ [extracellular space] + l-leucine [extracellular space] <-> h+ [cytosol] + l-leucine [cytosol] | several | - | PAS_chr1-4_0479 or PAS_chr1-1_0203 or PAS_chr1-1_0030 | -
L-lactate reversible transport via proton symport | h+ [extracellular space] + l-lactate [extracellular space] -> h+ [cytosol] + l-lactate [cytosol] | several | - | PAS_chr3_0440 | - Closed in the default model.
(S)-Lactate permease | l-lactate [extracellular space] <-> l-lactate [cytosol] | several | - | PAS_chr3_0440 | -
L-lysine reversible transport via proton symport | h+ [extracellular space] + l-lysine [extracellular space] <-> h+ [cytosol] + l-lysine [cytosol] | several | - | PAS_chr1-1_0030 or PAS_chr1-1_0341 | -
maltose transport in via proton symport | h+ [extracellular space] + maltose [extracellular space] -> h+ [cytosol] + maltose [cytosol] | several | - | PAS_chr4_0011 | -
D-mannose transport in via proton symport | h+ [extracellular space] + d-mannose [extracellular space] -> h+ [cytosol] + d-mannose [cytosol] | several | - | PAS_chr1-4_0570 | -
L-methionine reversible transport via proton symport | h+ [extracellular space] + l-methionine [extracellular space] <-> h+ [cytosol] + l-methionine [cytosol] | several | - | PAS_chr2-1_0351 or PAS_chr1-1_0221 or PAS_chr1-4_0479 or PAS_chr1-1_0203 or PAS_chr1-1_0030 or PAS_chr3_0018 or PAS_chr4_0111 | -
S-methylmethionine permease | h+ [extracellular space] + s-methyl-l-methionine [extracellular space] -> h+ [cytosol] + s-methyl-l-methionine [cytosol] | several | - | PAS_chr1-1_0203 | -
sodium proton antiporter (H:NA is 1:1) | h+ [extracellular space] + sodium [cytosol] <-> h+ [cytosol] + sodium [extracellular space] | several | - | PAS_chr3_0409 | -
orntithine reversible transport in via proton symport | h+ [extracellular space] + ornithine [extracellular space] <-> h+ [cytosol] + ornithine [cytosol] | several | - | PAS_chr1-1_0030 | -
L-phenylalanine reversible transport via proton symport | h+ [extracellular space] + l-phenylalanine [extracellular space] <-> h+ [cytosol] + l-phenylalanine [cytosol] | several | - | PAS_chr1-4_0479 or PAS_chr1-1_0030 | -
Pantothenate reversible transport via proton symport | h+ [extracellular space] + (r)-pantothenate [extracellular space] <-> h+ [cytosol] + (r)-pantothenate [cytosol] | several | - | PAS_c034_0024 | -
L-proline reversible transport via proton symport | h+ [extracellular space] + l-proline [extracellular space] <-> h+ [cytosol] + l-proline [cytosol] | several | - | PAS_chr2-1_0129 or PAS_chr1-1_0030 or PAS_chr2-1_0659 | -
L-serine reversible transport via proton symport | h+ [extracellular space] + l-serine [extracellular space] <-> h+ [cytosol] + l-serine [cytosol] | several | - | PAS_chr4_0287 or PAS_chr1-4_0479 or PAS_chr1-1_0203 or PAS_chr1-1_0030 | -
Thiamine transport in via proton symport | h+ [extracellular space] + thiamine [extracellular space] -> h+ [cytosol] + thiamine [cytosol] | several | - | PAS_chr3_0649 | -
L-threonine reversible transport via proton symport | h+ [extracellular space] + l-threonine [extracellular space] <-> h+ [cytosol] + l-threonine [cytosol] | several | - | PAS_chr1-4_0479 or PAS_chr1-1_0203 or PAS_chr1-1_0030 | -
L-tryptophan reversible transport via proton symport | h+ [extracellular space] + l-tryptophan [extracellular space] <-> h+ [cytosol] + l-tryptophan [cytosol] | several | - | PAS_chr1-4_0479 or PAS_chr1-1_0030 | -
L-tyrosine reversible transport via proton symport | h+ [extracellular space] + l-tyrosine [extracellular space] <-> h+ [cytosol] + l-tyrosine [cytosol] | several | - | PAS_chr1-4_0479 or PAS_chr1-1_0030 | -
uridine transport in via proton symport | h+ [extracellular space] + uridine [extracellular space] -> h+ [cytosol] + uridine [cytosol] | several | - | PAS_chr2-1_0257 | -
L-valine reversible transport via proton symport | h+ [extracellular space] + l-valine [extracellular space] <-> h+ [cytosol] + l-valine [cytosol] | several | - | PAS_chr1-4_0479 or PAS_chr1-1_0030 | -
ammonia transport (efflux, cytosol to extracellular) | ammonium [cytosol] -> ammonium [extracellular space] | several | - | PAS_chr1-1_0158 | -
sulfite transport (efflux, cytosol to extracellular) | sulfite [cytosol] -> sulfite [extracellular space] | several | - | PAS_chr2-2_0276 | -
spermine transport via proton antiport irreversible | h+ [cytosol] + spermine [extracellular space] -> h+ [extracellular space] + spermine [cytosol] | several | - | PAS_chr1-4_0194 or PAS_chr4_0836 or PAS_chr1-4_0090 | -
(R)-Lactate permease | d-lactate [extracellular space] <-> d-lactate [cytosol] | several | - | PAS_chr3_0440 | -
allantoin irreversible uniport | allantoin [extracellular space] -> allantoin [cytosol] | several | - | PAS_chr1-1_0287 or PAS_chr1-1_0354 or PAS_chr3_0022 | -
D-lactate transport via proton symport | h+ [extracellular space] + d-lactate [extracellular space] -> h+ [cytosol] + d-lactate [cytosol] | several | - | PAS_chr3_0440 | - Closed in the default model.
iron (II) transport | fe2+ [extracellular space] -> fe2+ [cytosol] | several | - | PAS_chr4_0008 or PAS_chr2-2_0009 | -
glycerol transport via channel | glycerol [cytosol] <-> glycerol [extracellular space] | several | - | PAS_chr3_1099 | -
H2O transport via diffusion | H2O [extracellular space] <-> H2O [cytosol] | several | - | PAS_chr3_0763 | -
ammonia reversible transport | ammonium [extracellular space] <-> ammonium [cytosol] | several | - | PAS_chr1-4_0394 or PAS_chr2-2_0391 | -
phosphate reversible transport via symport | phosphate [extracellular space] + h+ [extracellular space] <-> h+ [cytosol] + phosphate [cytosol] | several | - | PAS_chr3_0495 or PAS_chr4_0337 or PAS_chr2-1_0235 | -
sulfate irreversible uniport | sulfate [extracellular space] -> sulfate [cytosol] | several | - | PAS_chr3_0489 | -
acetate transporter | acetate [extracellular space] <-> acetate [cytosol] | several | - | PAS_chr1-1_0418 | -
urea reversible transport via proton symport (2 H+) | 2 h+ [extracellular space] + Urea [extracellular space] <-> 2 h+ [cytosol] + Urea [cytosol] | several | - | PAS_chr2-1_0055 | -
Urea transport via facilitate diffusion | Urea [cytosol] -> Urea [extracellular space] | several | - | PAS_chr2-1_0055 or PAS_chr3_0024 or PAS_chr3_0282 or PAS_chr4_0439 | - Closed in the default model.
putrescine transport in via proton antiport, irreversible | h+ [cytosol] + putrescine [extracellular space] -> h+ [extracellular space] + putrescine [cytosol] | several | - | PAS_chr1-4_0194 or PAS_chr4_0836 | -
putrescine excretion (cytosol to extracellular) | putrescine [cytosol] -> putrescine [extracellular space] | several | - | PAS_chr2-2_0101 | - Closed in the default model.
spermidine transport in via proton antiport | h+ [cytosol] + spermidine [extracellular space] -> h+ [extracellular space] + spermidine [cytosol] | several | - | PAS_chr1-4_0194 or PAS_chr4_0836 | -
spermidine excretion (cytosol to extracellular) | spermidine [cytosol] -> spermidine [extracellular space] | several | - | PAS_chr2-2_0101 | - Closed in the default model.

Subsystem: Transport, Extracellular